Lactobacillus reuteri strain 484_32 (Tjmoutinho/Lactobacillus): Fatty acid biosynthesis
Organism: Limosilactobacillus reuteri
12 reactions and 4 genes.
The model file names no subsystems; reactions are grouped by the subsystem or pathway that their identifiers have in BiGG, VMH, KEGG or MetaCyc, so a group may be only a fragment of its pathway.

- NADH + 2 H+ + (2E)-Dodecenoyl-[acp] → NAD + Dodecanoyl-ACP in the cytosol. Dodecanoyl-[acyl-carrier protein]:malonyl-CoA C-acyltransferase(decarboxylating, oxoacyl- and enoyl-reducing) (EC 1.3.1.9, 2.3.1.86), encoded by 1598_._176_._peg_._216.
- NADH + 2 H+ + (2E)-Decenoyl-[acp] → NAD + Decanoyl-ACP in the cytosol. Decanoyl-[acyl-carrier protein]:malonyl-CoA C-acyltransferase(decarboxylating, oxoacyl- and enoyl-reducing) (EC 1.3.1.9, 2.3.1.86), encoded by 1598_._176_._peg_._216.
- NADH + 2 H+ + But-2-enoyl-[acyl-carrier protein] → NAD + Butyryl-ACP in the cytosol. Butyryl-[acyl-carrier protein]:malonyl-CoA C-acyltransferase(decarboxylating, oxoacyl- and enoyl-reducing) (EC 1.3.1.9, 2.3.1.86), encoded by 1598_._176_._peg_._216.
- NADH + H+ + (2E)-Octadecenoyl-[acp] ⇌ NAD + Stearoyl-[acyl-carrier protein] in the cytosol. rxn07579 (EC 1.3.1.-, 1.3.1.9), encoded by 1598_._176_._peg_._216.
- NADH + H+ + (2E)-Octenoyl-[acp] → NAD + Octanoyl-ACP in the cytosol. Octanoyl-[acyl-carrier protein]:malonyl-CoA C-acyltransferase(decarboxylating, oxoacyl- and enoyl-reducing) (EC 1.3.1.9, 2.3.1.86), encoded by 1598_._176_._peg_._216.
- ATP + CoA + Palmitate → PPi + AMP + H+ + Palmitoyl-CoA in the cytosol. Palmitate:CoA ligase (AMP-forming) (EC 6.2.1.3), encoded by 1598_._176_._peg_._1216.
- CoA + H+ + hexadecanoyl-acp ⇌ Palmitoyl-CoA + ACP in the cytosol. [Acyl-carrier-protein] acetyltransferase, encoded by 1598_._176_._peg_._1665.
- H+ + Malonyl-CoA + ACP ⇌ CoA + Malonyl-acyl-carrierprotein- in the cytosol. Malonyl-CoA:[acyl-carrier-protein] S-malonyltransferase (EC 2.3.1.39, 2.3.1.85, 2.3.1.86), encoded by 1598_._176_._peg_._1665.
- ATP + Acetyl-CoA + H2CO3 ⇌ ADP + Phosphate + H+ + Malonyl-CoA in the cytosol. Acetyl-CoA:carbon-dioxide ligase (ADP-forming) (EC 6.4.1.2), encoded by 1598_._176_._peg_._1254.
- NADH + H+ + (2E)-Hexadecenoyl-[acp] → NAD + hexadecanoyl-acp in the cytosol. Hexadecanoyl-[acyl-carrier protein]:malonyl-CoA C-acyltransferase(decarboxylating, oxoacyl- and enoyl-reducing) (EC 1.3.1.9, 2.3.1.86), encoded by 1598_._176_._peg_._216.
- NADH + 2 H+ + (2E)-Tetradecenoyl-[acp] → NAD + Myristoyl-ACP in the cytosol. Tetradecanoyl-[acyl-carrier protein]:malonyl-CoA C-acyltransferase(decarboxylating, oxoacyl- and enoyl-reducing) (EC 1.3.1.9, 2.3.1.86), encoded by 1598_._176_._peg_._216.
- NADH + H+ + (2E)-Hexenoyl-[acp] → NAD + Hexanoyl-ACP in the cytosol. Hexanoyl-[acyl-carrier protein]:malonyl-CoA C-acyltransferase(decarboxylating, oxoacyl- and enoyl-reducing) (EC 1.3.1.9, 2.3.1.86), encoded by 1598_._176_._peg_._216.